One subsystem of filtered-Reactions.tbl (DriesClose/Validation-PaRMMoSaHN), a genome-scale metabolic model of an organism or community that the file does not name: 21 reactions and 4 genes.

reaction | equation | compartment | EC | gene rule | PMID
Tetradecanoyl-[acyl-carrier protein]:malonyl-[acyl-carrier-protein] C-acyltransferase (decarboxylating) | H+ + Myristoyl-ACP + Malonyl-acyl-carrierprotein- -> CO2 + 3-oxohexadecanoyl-acp + ACP | cytosol | 2.3.1.179, 2.3.1.41 | OCPOBL_03320 or OCPOBL_03330 or OCPOBL_08960 or OCPOBL_12785 | -
butyryl-[acyl-carrier protein]:malonyl-[acyl-carrier-protein] C-acyltransferase (decarboxylating) | H+ + Butyryl-ACP + Malonyl-acyl-carrierprotein- -> CO2 + 3-Oxohexanoyl-[acp] + ACP | cytosol | 2.3.1.179, 2.3.1.41 | OCPOBL_03320 or OCPOBL_03330 or OCPOBL_08960 or OCPOBL_12785 | -
Decanoyl-[acyl-carrier protein]:malonyl-[acyl-carrier-protein] C-acyltransferase (decarboxylating) | H+ + Decanoyl-ACP + Malonyl-acyl-carrierprotein- -> CO2 + 3-oxododecanoyl-acp + ACP | cytosol | 2.3.1.179, 2.3.1.41 | OCPOBL_03320 or OCPOBL_03330 or OCPOBL_08960 or OCPOBL_12785 | -
Octanoyl-[acyl-carrier protein]:malonyl-CoA C-acyltransferase(decarboxylating, oxoacyl- and enoyl-reducing and thioester-hydrolysing) | H+ + NADPH + (2E)-Octenoyl-[acp] -> NADP + Octanoyl-ACP | cytosol | 2.3.1.86, 2.3.1.85 | OCPOBL_03320 or OCPOBL_08960 | -
Octanoyl-[acyl-carrier protein]:malonyl-[acyl-carrier-protein] C-acyltransferase (decarboxylating) | H+ + Octanoyl-ACP + Malonyl-acyl-carrierprotein- -> CO2 + 3-oxodecanoyl-acp + ACP | cytosol | 2.3.1.179, 2.3.1.41 | OCPOBL_03320 or OCPOBL_03330 or OCPOBL_08960 or OCPOBL_12785 | -
Dodecanoyl-[acyl-carrier protein]: malonyl-CoA C-acyltransferase(decarboxylating, oxoacyl- and enoyl-reducing and thioester-hydrolysing) | H+ + NADPH + (2E)-Dodecenoyl-[acp] -> NADP + Dodecanoyl-ACP | cytosol | 2.3.1.86, 2.3.1.85 | OCPOBL_03320 or OCPOBL_08960 | -
dodecanoyl-[acyl-carrier-protein]:malonyl-[acyl-carrier-protein] C-acyltransferase (decarboxylating) | H+ + Dodecanoyl-ACP + Malonyl-acyl-carrierprotein- -> CO2 + 3-oxotetradecanoyl-acp + ACP | cytosol | 2.3.1.179, 2.3.1.41 | OCPOBL_03320 or OCPOBL_03330 or OCPOBL_08960 or OCPOBL_12785 | -
Hexanoyl-[acyl-carrier protein]:oxoacyl- and enoyl-reducing and thioester-hydrolysing) | H+ + NADPH + (2E)-Hexenoyl-[acp] -> NADP + Hexanoyl-ACP | cytosol | 2.3.1.86, 2.3.1.85 | OCPOBL_03320 or OCPOBL_08960 | -
hexanoyl-[acyl-carrier protein]:malonyl-[acyl-carrier-protein] C-acyltransferase (decarboxylating) | H+ + Hexanoyl-ACP + Malonyl-acyl-carrierprotein- -> CO2 + 3-oxooctanoyl-acp + ACP | cytosol | 2.3.1.179, 2.3.1.41 | OCPOBL_03320 or OCPOBL_03330 or OCPOBL_08960 or OCPOBL_12785 | -
3-oxoacyl-[acyl-carrier-protein] synthase (n-C12:1) | H+ + Malonyl-acyl-carrierprotein- + cis-dec-3-enoyl-[acyl-carrier protein] -> CO2 + ACP + 3-oxo-cis-dodec-5-enoyl-[acyl-carrier protein] | cytosol | 2.3.1.179, 2.3.1.41 | OCPOBL_03330 | -
3-oxoacyl-[acyl-carrier-protein] synthase (n-C14:1) | H+ + Malonyl-acyl-carrierprotein- + cis-dodec-5-enoyl-[acyl-carrier protein] -> CO2 + ACP + 3-oxo-cis-myristol-7-eoyl-[acyl-carrier protein] | cytosol | 2.3.1.179, 2.3.1.41 | OCPOBL_03330 | -
3-oxoacyl-[acyl-carrier-protein] synthase (n-C16:1) | H+ + Malonyl-acyl-carrierprotein- + Tetradecenoyl-ACP -> CO2 + ACP + 3-oxo-cis-palm-9-eoyl-[acyl-carrier protein] | cytosol | 2.3.1.179, 2.3.1.41 | OCPOBL_03330 | -
3-oxoacyl-[acyl-carrier-protein] synthase (n-C18:0) | H+ + Malonyl-acyl-carrierprotein- + Palmitoyl-ACP -> CO2 + ACP + 3-Oxooctadecanoyl-[acyl-carrier protein] | cytosol | 2.3.1.179, 2.3.1.41 | OCPOBL_03330 | -
3-oxoacyl-[acyl-carrier-protein] synthase (n-C18:1) | H+ + Malonyl-acyl-carrierprotein- + Hexadecenoyl-ACP -> CO2 + ACP + 3-oxo-cis-vacc-11-enoyl-[acyl-carrier protein] | cytosol | 2.3.1.179, 2.3.1.41 | OCPOBL_03330 | -
b-ketoacyl synthetase (Iso-C14:0) | 12 H+ + 8 NADPH + 4 Malonyl-acyl-carrierprotein- + Iso-C6:0 ACP -> 4 CO2 + 4 H2O + 8 NADP + 4 ACP + Iso-C14:0 ACP | cytosol | 2.3.1.179, 2.3.1.41 | OCPOBL_03330 | -
b-ketoacyl synthetase (Iso-C15:0) | 12 H+ + 8 NADPH + 4 Malonyl-acyl-carrierprotein- + Iso-C7:0 ACP -> 4 CO2 + 4 H2O + 8 NADP + 4 ACP + iso-C15:0 ACP | cytosol | 2.3.1.179, 2.3.1.41 | OCPOBL_03330 | -
b-ketoacyl synthetase (C15:0) | 15 H+ + 10 NADPH + 5 Malonyl-acyl-carrierprotein- + Fatty Acid (n-C5:0 ACP) -> 5 CO2 + 5 H2O + 10 NADP + 5 ACP + pentadecanoyl-ACP (n-C15:0ACP) | cytosol | 2.3.1.179, 2.3.1.41 | OCPOBL_03330 | -
b-ketoacyl synthetase (Iso-C16:0) | 15 H+ + 10 NADPH + 5 Malonyl-acyl-carrierprotein- + Iso-C6:0 ACP -> 5 CO2 + 5 H2O + 10 NADP + 5 ACP + Iso-C16:0 ACP | cytosol | 2.3.1.179, 2.3.1.41 | OCPOBL_03330 | -
b-ketoacyl synthetase (C17:0) | 18 H+ + 12 NADPH + 6 Malonyl-acyl-carrierprotein- + Fatty Acid (n-C5:0 ACP) -> 6 CO2 + 6 H2O + 12 NADP + 6 ACP + heptadecanoyl-ACP (n-C17:0ACP) | cytosol | 2.3.1.179, 2.3.1.41 | OCPOBL_03330 | -
MALONYL-ACPDECARBOX-RXN | H+ + Malonyl-acyl-carrierprotein- -> CO2 + Acetyl-ACP | cytosol | 2.3.1.179, 2.3.1.41 | OCPOBL_03330 | -
Acyl-[acyl-carrier-protein]:malonyl-[acyl-carrier-protein] C-acyltransferase (decarboxylating) | H+ + Malonyl-acyl-carrierprotein- + Acetyl-ACP -> CO2 + Acetoacetyl-ACP + ACP | cytosol | 2.3.1.179, 2.3.1.41 | OCPOBL_03320 or OCPOBL_03330 or OCPOBL_08960 or OCPOBL_12785 | -

Genes: OCPOBL_03320, OCPOBL_03330, OCPOBL_08960, OCPOBL_12785

Subsystem: octanoyl-[acyl-carrier protein] biosynthesis (mitochondria, yeast)